N-acetylglucosamine degradation I in an organism or community that the file does not name
Subsystem of GCA_002925905.1 (dienerlab/2026_strain_course), a genome-scale metabolic model of an organism or community that the file does not name. It holds 4 reactions and 4 genes.

reaction | equation | compartment | EC | gene rule | PMID
N-Acetyl-D-glucosamine-6-phosphate amidohydrolase | H2O + N-Acetyl-D-glucosamine 6-phosphate → Acetate + D-Glucosamine phosphate | cytosol | 3.5.1.25 | PRDB01000004_1_192 or PRDB01000008_1_75 | -
N-Acetyl-D-galactosamine 6-phosphate amidohydrolase | H2O + N-Acetyl-D-galactosamine 6-phosphate ⇌ Acetate + D-Galactosamine 6-phosphate | cytosol | 3.5.1.25 | PRDB01000004_1_192 or PRDB01000008_1_75 | -
D-glucosamine-6-phosphate aminohydrolase (ketol isomerizing) | H2O + D-Glucosamine phosphate → NH3 + D-fructose-6-phosphate | cytosol | 3.5.99.6 | PRDB01000004_1_193 or PRDB01000008_1_74 | -
D-glucosamine-6-phosphate aminohydrolase (ketol isomerizing) | H2O + D-Glucosamine phosphate → NH3 + 6-O-phosphonato-beta-D-fructofuranose | cytosol | 3.5.99.6 | PRDB01000004_1_193 or PRDB01000008_1_74 | -

Genes: PRDB01000004_1_193, PRDB01000008_1_74, PRDB01000004_1_192, PRDB01000008_1_75